Metabolic pathways - Acidovorax facilis (part 1 of 4)
KEGG pathway afac01100
Organism: Acidovorax facilis (Prokaryotes > Bacteria > Betaproteobacteria > Acidovorax)
The steps and any description are KEGG's general ones. This genome's genes are matched to them by orthology.
Only part of this genome's gene assignments is listed here.
Class: Pathway map

[Fatty acid biosynthesis, elongation (module M00083, complete in this genome)]
Step 1: Acetyl-[acyl-carrier protein] + Malonyl-[acyl-carrier protein] <=> Acetoacetyl-[acp]. Acetyl-[acyl-carrier protein] + Malonyl-[acyl-carrier protein] <=> Acetoacetyl-[acp] + CO2 + Acyl-carrier protein (R04355, EC 2.3.1.179, 2.3.1.41). Catalysed by 3-oxoacyl-[acyl-carrier-protein] synthase I: fabB (ACN9MJ_03765); 3-oxoacyl-[acyl-carrier-protein] synthase II: fabF (ACN9MJ_18625), fabF (ACN9MJ_21470).
Step 2: Acetoacetyl-[acp] <=> (3R)-3-Hydroxybutanoyl-[acyl-carrier protein]. Reaction R04533.
Step 3: (3R)-3-Hydroxybutanoyl-[acyl-carrier protein] <=> But-2-enoyl-[acyl-carrier protein]. (3R)-3-Hydroxybutanoyl-[acyl-carrier protein] <=> But-2-enoyl-[acyl-carrier protein] + H2O (R04428, EC 4.2.1.59). Catalysed by 3-hydroxyacyl-[acyl-carrier protein] dehydratase / trans-2-decenoyl-[acyl-carrier protein] isomerase: fabA (ACN9MJ_03760).
Step 4: But-2-enoyl-[acyl-carrier protein] <=> Butyryl-[acp]. Butyryl-[acp] + NAD+ <=> But-2-enoyl-[acyl-carrier protein] + NADH + H+ (R04429, EC 1.3.1.9). Catalysed by enoyl-[acyl-carrier protein] reductase I: fabI (ACN9MJ_15765). Alternatively: Butyryl-[acp] + NADP+ <=> But-2-enoyl-[acyl-carrier protein] + NADPH + H+ (R04430, EC 1.3.1.10). Catalysed by enoyl-[acyl-carrier protein] reductase I: fabI.
Step 5: Butyryl-[acp] + Malonyl-[acyl-carrier protein] <=> 3-Oxohexanoyl-[acp]. Butyryl-[acp] + Malonyl-[acyl-carrier protein] <=> 3-Oxohexanoyl-[acp] + CO2 + Acyl-carrier protein (R04952, EC 2.3.1.179, 2.3.1.41). Catalysed by 3-oxoacyl-[acyl-carrier-protein] synthase I: fabB; 3-oxoacyl-[acyl-carrier-protein] synthase II: fabF.
Step 6: 3-Oxohexanoyl-[acp] <=> (3R)-3-Hydroxyhexanoyl-[acyl-carrier protein]. Reaction R04953.
Step 7: (3R)-3-Hydroxyhexanoyl-[acyl-carrier protein] <=> trans-Hex-2-enoyl-[acp]. (3R)-3-Hydroxyhexanoyl-[acyl-carrier protein] <=> trans-Hex-2-enoyl-[acp] + H2O (R04954, EC 4.2.1.59). Catalysed by 3-hydroxyacyl-[acyl-carrier protein] dehydratase / trans-2-decenoyl-[acyl-carrier protein] isomerase: fabA.
Step 8: trans-Hex-2-enoyl-[acp] <=> Hexanoyl-[acp]. Hexanoyl-[acp] + NAD+ <=> trans-Hex-2-enoyl-[acp] + NADH + H+ (R04955, EC 1.3.1.9). Catalysed by enoyl-[acyl-carrier protein] reductase I: fabI. Alternatively: Hexanoyl-[acp] + NADP+ <=> trans-Hex-2-enoyl-[acp] + NADPH + H+ (R04956, EC 1.3.1.10). Catalysed by enoyl-[acyl-carrier protein] reductase I: fabI.
Step 9: Hexanoyl-[acp] + Malonyl-[acyl-carrier protein] <=> 3-Oxooctanoyl-[acp]. Hexanoyl-[acp] + Malonyl-[acyl-carrier protein] <=> 3-Oxooctanoyl-[acp] + CO2 + Acyl-carrier protein (R04957, EC 2.3.1.179, 2.3.1.41). Catalysed by 3-oxoacyl-[acyl-carrier-protein] synthase I: fabB; 3-oxoacyl-[acyl-carrier-protein] synthase II: fabF.
Step 10: 3-Oxooctanoyl-[acp] <=> (3R)-3-Hydroxyoctanoyl-[acyl-carrier protein]. Reaction R04536.
Step 11: (3R)-3-Hydroxyoctanoyl-[acyl-carrier protein] <=> trans-Oct-2-enoyl-[acp]. (3R)-3-Hydroxyoctanoyl-[acyl-carrier protein] <=> trans-Oct-2-enoyl-[acp] + H2O (R04537, EC 4.2.1.59). Catalysed by 3-hydroxyacyl-[acyl-carrier protein] dehydratase / trans-2-decenoyl-[acyl-carrier protein] isomerase: fabA.
Step 12: trans-Oct-2-enoyl-[acp] <=> Octanoyl-[acp]. Octanoyl-[acp] + NAD+ <=> trans-Oct-2-enoyl-[acp] + NADH + H+ (R04958, EC 1.3.1.9). Catalysed by enoyl-[acyl-carrier protein] reductase I: fabI. Alternatively: Octanoyl-[acp] + NADP+ <=> trans-Oct-2-enoyl-[acp] + NADPH + H+ (R04959, EC 1.3.1.10). Catalysed by enoyl-[acyl-carrier protein] reductase I: fabI.
Step 13: Octanoyl-[acp] + Malonyl-[acyl-carrier protein] <=> 3-Oxodecanoyl-[acp]. Octanoyl-[acp] + Malonyl-[acyl-carrier protein] <=> 3-Oxodecanoyl-[acp] + CO2 + Acyl-carrier protein (R04960, EC 2.3.1.179, 2.3.1.41). Catalysed by 3-oxoacyl-[acyl-carrier-protein] synthase I: fabB; 3-oxoacyl-[acyl-carrier-protein] synthase II: fabF.
Step 14: 3-Oxodecanoyl-[acp] <=> (3R)-3-Hydroxydecanoyl-[acyl-carrier protein]. Reaction R04534.
Step 15: (3R)-3-Hydroxydecanoyl-[acyl-carrier protein] <=> trans-Dec-2-enoyl-[acp]. (3R)-3-Hydroxydecanoyl-[acyl-carrier protein] <=> trans-Dec-2-enoyl-[acp] + H2O (R04535, EC 4.2.1.59). Catalysed by 3-hydroxyacyl-[acyl-carrier protein] dehydratase / trans-2-decenoyl-[acyl-carrier protein] isomerase: fabA.
Step 16: trans-Dec-2-enoyl-[acp] <=> Decanoyl-[acp]. Decanoyl-[acp] + NAD+ <=> trans-Dec-2-enoyl-[acp] + NADH + H+ (R04961, EC 1.3.1.9). Catalysed by enoyl-[acyl-carrier protein] reductase I: fabI. Alternatively: Decanoyl-[acp] + NADP+ <=> trans-Dec-2-enoyl-[acp] + NADPH + H+ (R04962, EC 1.3.1.10). Catalysed by enoyl-[acyl-carrier protein] reductase I: fabI.
Step 17: Decanoyl-[acp] + Malonyl-[acyl-carrier protein] <=> 3-Oxododecanoyl-[acp]. Decanoyl-[acp] + Malonyl-[acyl-carrier protein] <=> 3-Oxododecanoyl-[acp] + CO2 + Acyl-carrier protein (R04963, EC 2.3.1.179, 2.3.1.41). Catalysed by 3-oxoacyl-[acyl-carrier-protein] synthase I: fabB; 3-oxoacyl-[acyl-carrier-protein] synthase II: fabF.
Step 18: 3-Oxododecanoyl-[acp] <=> (3R)-3-Hydroxydodecanoyl-[acyl-carrier protein]. Reaction R04964.
Step 19: (3R)-3-Hydroxydodecanoyl-[acyl-carrier protein] <=> trans-Dodec-2-enoyl-[acp]. (3R)-3-Hydroxydodecanoyl-[acyl-carrier protein] <=> trans-Dodec-2-enoyl-[acp] + H2O (R04965, EC 4.2.1.59). Catalysed by 3-hydroxyacyl-[acyl-carrier protein] dehydratase / trans-2-decenoyl-[acyl-carrier protein] isomerase: fabA.
Step 20: trans-Dodec-2-enoyl-[acp] <=> Dodecanoyl-[acyl-carrier protein]. Dodecanoyl-[acyl-carrier protein] + NAD+ <=> trans-Dodec-2-enoyl-[acp] + NADH + H+ (R04724, EC 1.3.1.9). Catalysed by enoyl-[acyl-carrier protein] reductase I: fabI. Alternatively: Dodecanoyl-[acyl-carrier protein] + NADP+ <=> trans-Dodec-2-enoyl-[acp] + NADPH + H+ (R04725, EC 1.3.1.10). Catalysed by enoyl-[acyl-carrier protein] reductase I: fabI.
Step 21: Dodecanoyl-[acyl-carrier protein] + Malonyl-[acyl-carrier protein] <=> 3-Oxotetradecanoyl-[acp]. Dodecanoyl-[acyl-carrier protein] + Malonyl-[acyl-carrier protein] <=> 3-Oxotetradecanoyl-[acp] + CO2 + Acyl-carrier protein (R04726, EC 2.3.1.179, 2.3.1.41). Catalysed by 3-oxoacyl-[acyl-carrier-protein] synthase I: fabB; 3-oxoacyl-[acyl-carrier-protein] synthase II: fabF.
Step 22: 3-Oxotetradecanoyl-[acp] <=> (3R)-3-Hydroxytetradecanoyl-[acyl-carrier protein]. Reaction R04566.
Step 23: (3R)-3-Hydroxytetradecanoyl-[acyl-carrier protein] <=> trans-Tetradec-2-enoyl-[acp]. (3R)-3-Hydroxytetradecanoyl-[acyl-carrier protein] <=> trans-Tetradec-2-enoyl-[acp] + H2O (R04568, EC 4.2.1.59). Catalysed by 3-hydroxyacyl-[acyl-carrier protein] dehydratase / trans-2-decenoyl-[acyl-carrier protein] isomerase: fabA.
Step 24: trans-Tetradec-2-enoyl-[acp] <=> Tetradecanoyl-[acp]. Tetradecanoyl-[acp] + NAD+ <=> trans-Tetradec-2-enoyl-[acp] + NADH + H+ (R04966, EC 1.3.1.9). Catalysed by enoyl-[acyl-carrier protein] reductase I: fabI. Alternatively: Tetradecanoyl-[acp] + NADP+ <=> trans-Tetradec-2-enoyl-[acp] + NADPH + H+ (R04967, EC 1.3.1.10). Catalysed by enoyl-[acyl-carrier protein] reductase I: fabI.
Step 25: Tetradecanoyl-[acp] + Malonyl-[acyl-carrier protein] <=> 3-Oxohexadecanoyl-[acp]. Tetradecanoyl-[acp] + Malonyl-[acyl-carrier protein] <=> 3-Oxohexadecanoyl-[acp] + CO2 + Acyl-carrier protein (R04968, EC 2.3.1.179, 2.3.1.41). Catalysed by 3-oxoacyl-[acyl-carrier-protein] synthase I: fabB; 3-oxoacyl-[acyl-carrier-protein] synthase II: fabF.
Step 26: 3-Oxohexadecanoyl-[acp] <=> (3R)-3-Hydroxypalmitoyl-[acyl-carrier protein]. Reaction R04543.
Step 27: (3R)-3-Hydroxypalmitoyl-[acyl-carrier protein] <=> trans-Hexadec-2-enoyl-[acp]. (3R)-3-Hydroxypalmitoyl-[acyl-carrier protein] <=> trans-Hexadec-2-enoyl-[acp] + H2O (R04544, EC 4.2.1.59). Catalysed by 3-hydroxyacyl-[acyl-carrier protein] dehydratase / trans-2-decenoyl-[acyl-carrier protein] isomerase: fabA.
Step 28: trans-Hexadec-2-enoyl-[acp] <=> Hexadecanoyl-[acp]. Hexadecanoyl-[acp] + NAD+ <=> trans-Hexadec-2-enoyl-[acp] + NADH + H+ (R04969, EC 1.3.1.9). Catalysed by enoyl-[acyl-carrier protein] reductase I: fabI. Alternatively: Hexadecanoyl-[acp] + NADP+ <=> trans-Hexadec-2-enoyl-[acp] + NADPH + H+ (R04970, EC 1.3.1.10). Catalysed by enoyl-[acyl-carrier protein] reductase I: fabI.

[Valine/isoleucine biosynthesis, pyruvate => valine / 2-oxobutanoate => isoleucine (module M00019, complete in this genome)]
Step 1: Pyruvate <=> (S)-2-Acetolactate. (S)-2-Acetolactate + CO2 <=> 2 Pyruvate (R00226, EC 2.2.1.6). Catalysed by acetolactate synthase I/III small subunit: ilvN (ACN9MJ_15470).
Step 2: (S)-2-Acetolactate <=> 3-Hydroxy-3-methyl-2-oxobutanoic acid (R05071, EC 1.1.1.86). Catalysed by ketol-acid reductoisomerase: ilvC (ACN9MJ_15465).
Step 3: 3-Hydroxy-3-methyl-2-oxobutanoic acid => (R)-2,3-Dihydroxy-3-methylbutanoate. (R)-2,3-Dihydroxy-3-methylbutanoate + NADP+ <=> 3-Hydroxy-3-methyl-2-oxobutanoic acid + NADPH + H+ (R04440, EC 1.1.1.86). Catalysed by ketol-acid reductoisomerase: ilvC.
  Alternative to steps 2-3: (S)-2-Acetolactate => (R)-2,3-Dihydroxy-3-methylbutanoate. (R)-2,3-Dihydroxy-3-methylbutanoate + NADP+ <=> (S)-2-Acetolactate + NADPH + H+ (R04439, EC 1.1.1.86). Catalysed by ketol-acid reductoisomerase: ilvC.
Step 4: (R)-2,3-Dihydroxy-3-methylbutanoate <=> 3-Methyl-2-oxobutanoic acid. (R)-2,3-Dihydroxy-3-methylbutanoate <=> 3-Methyl-2-oxobutanoic acid + H2O (R04441, EC 4.2.1.9). Catalysed by dihydroxy-acid dehydratase: ilvD (ACN9MJ_09430).
Step 5: 3-Methyl-2-oxobutanoic acid <=> L-Valine. Reaction R01214.
Step 6: New starting compound: 2-Oxobutanoate <=> (S)-2-Aceto-2-hydroxybutanoate. Pyruvate + 2-Oxobutanoate <=> (S)-2-Aceto-2-hydroxybutanoate + CO2 (R08648, EC 2.2.1.6). Catalysed by acetolactate synthase I/III small subunit: ilvN.
Step 7: (S)-2-Aceto-2-hydroxybutanoate <=> (R)-3-Hydroxy-3-methyl-2-oxopentanoate (R05069, EC 1.1.1.86). Catalysed by ketol-acid reductoisomerase: ilvC.
Step 8: (R)-3-Hydroxy-3-methyl-2-oxopentanoate => (R)-2,3-Dihydroxy-3-methylpentanoate. (R)-2,3-Dihydroxy-3-methylpentanoate + NADP+ <=> (R)-3-Hydroxy-3-methyl-2-oxopentanoate + NADPH + H+ (R05068, EC 1.1.1.86). Catalysed by ketol-acid reductoisomerase: ilvC.
Step 9: (R)-2,3-Dihydroxy-3-methylpentanoate <=> (S)-3-Methyl-2-oxopentanoic acid. (R)-2,3-Dihydroxy-3-methylpentanoate <=> (S)-3-Methyl-2-oxopentanoic acid + H2O (R05070, EC 4.2.1.9). Catalysed by dihydroxy-acid dehydratase: ilvD.
Step 10: (S)-3-Methyl-2-oxopentanoic acid <=> L-Isoleucine. Reaction R02199.

[De novo purine biosynthesis, PRPP + glutamine => IMP (module M00048, complete in this genome)]
Step 1: 5-Phospho-alpha-D-ribose 1-diphosphate + L-Glutamine <=> 5-Phosphoribosylamine. 5-Phosphoribosylamine + Diphosphate + L-Glutamate <=> L-Glutamine + 5-Phospho-alpha-D-ribose 1-diphosphate + H2O (R01072, EC 2.4.2.14). Catalysed by amidophosphoribosyltransferase: purF (ACN9MJ_15875).
Step 2: 5-Phosphoribosylamine <=> 5'-Phosphoribosylglycinamide. ATP + 5-Phosphoribosylamine + Glycine <=> ADP + Orthophosphate + 5'-Phosphoribosylglycinamide (R04144, EC 6.3.4.13). Catalysed by phosphoribosylamine---glycine ligase: purD (ACN9MJ_14410).
Step 3: 5'-Phosphoribosylglycinamide <=> 5'-Phosphoribosyl-N-formylglycinamide. 10-Formyltetrahydrofolate + 5'-Phosphoribosylglycinamide <=> Tetrahydrofolate + 5'-Phosphoribosyl-N-formylglycinamide (R04325, EC 2.1.2.2). Catalysed by phosphoribosylglycinamide formyltransferase 1: purN (ACN9MJ_19320).
Step 4: 5'-Phosphoribosyl-N-formylglycinamide <=> 2-(Formamido)-N1-(5'-phosphoribosyl)acetamidine. ATP + 5'-Phosphoribosyl-N-formylglycinamide + L-Glutamine + H2O <=> ADP + Orthophosphate + 2-(Formamido)-N1-(5'-phosphoribosyl)acetamidine + L-Glutamate (R04463, EC 6.3.5.3). Catalysed by phosphoribosylformylglycinamidine synthase: purL (ACN9MJ_15400).
Step 5: 2-(Formamido)-N1-(5'-phosphoribosyl)acetamidine <=> Aminoimidazole ribotide. ATP + 2-(Formamido)-N1-(5'-phosphoribosyl)acetamidine <=> ADP + Orthophosphate + Aminoimidazole ribotide (R04208, EC 6.3.3.1). Catalysed by phosphoribosylformylglycinamidine cyclo-ligase: purM (ACN9MJ_07035).
Step 6: Aminoimidazole ribotide <=> 5-Carboxyamino-1-(5-phospho-D-ribosyl)imidazole. Reaction R07404.
Step 7: 5-Carboxyamino-1-(5-phospho-D-ribosyl)imidazole <=> 1-(5-Phospho-D-ribosyl)-5-amino-4-imidazolecarboxylate. Reaction R07405.
Step 8: 1-(5-Phospho-D-ribosyl)-5-amino-4-imidazolecarboxylate <=> 1-(5'-Phosphoribosyl)-5-amino-4-(N-succinocarboxamide)-imidazole. ATP + 1-(5-Phospho-D-ribosyl)-5-amino-4-imidazolecarboxylate + L-Aspartate <=> ADP + Orthophosphate + 1-(5'-Phosphoribosyl)-5-amino-4-(N-succinocarboxamide)-imidazole (R04591, EC 6.3.2.6). Catalysed by phosphoribosylaminoimidazole-succinocarboxamide synthase: ACN9MJ_23490.
Step 9: 1-(5'-Phosphoribosyl)-5-amino-4-(N-succinocarboxamide)-imidazole <=> 1-(5'-Phosphoribosyl)-5-amino-4-imidazolecarboxamide. 1-(5'-Phosphoribosyl)-5-amino-4-(N-succinocarboxamide)-imidazole <=> Fumarate + 1-(5'-Phosphoribosyl)-5-amino-4-imidazolecarboxamide (R04559, EC 4.3.2.2). Catalysed by adenylosuccinate lyase: purB (ACN9MJ_24305).
Step 10: 1-(5'-Phosphoribosyl)-5-amino-4-imidazolecarboxamide <=> 1-(5'-Phosphoribosyl)-5-formamido-4-imidazolecarboxamide. 10-Formyltetrahydrofolate + 1-(5'-Phosphoribosyl)-5-amino-4-imidazolecarboxamide <=> Tetrahydrofolate + 1-(5'-Phosphoribosyl)-5-formamido-4-imidazolecarboxamide (R04560, EC 2.1.2.3). Catalysed by phosphoribosylaminoimidazolecarboxamide formyltransferase / IMP cyclohydrolase: purH (ACN9MJ_20710).
Step 11: 1-(5'-Phosphoribosyl)-5-formamido-4-imidazolecarboxamide <=> IMP. IMP + H2O <=> 1-(5'-Phosphoribosyl)-5-formamido-4-imidazolecarboxamide (R01127, EC 3.5.4.10). Catalysed by phosphoribosylaminoimidazolecarboxamide formyltransferase / IMP cyclohydrolase: purH.

[Glycolysis (Embden-Meyerhof pathway), glucose => pyruvate (module M00001, complete in this genome)]
Step 1: alpha-D-Glucose <=> alpha-D-Glucose 6-phosphate. ATP + alpha-D-Glucose <=> ADP + alpha-D-Glucose 6-phosphate (R01786, EC 2.7.1.2). Catalysed by glucokinase: glk (ACN9MJ_04810).
Step 2: alpha-D-Glucose 6-phosphate <=> D-Fructose 6-phosphate (R13199, EC 5.3.1.9). Catalysed by glucose-6-phosphate isomerase: pgi (ACN9MJ_04825).
Step 3: D-Fructose 6-phosphate <=> D-Fructose 1,6-bisphosphate. Reaction R00756 or R05805.
Step 4: D-Fructose 1,6-bisphosphate <=> Glycerone phosphate + D-Glyceraldehyde 3-phosphate (R01068, EC 4.1.2.13). Catalysed by fructose-bisphosphate aldolase, class II: fba (ACN9MJ_23590).
Step 5: Glycerone phosphate <=> D-Glyceraldehyde 3-phosphate. D-Glyceraldehyde 3-phosphate <=> Glycerone phosphate (R01015, EC 5.3.1.1). Catalysed by triosephosphate isomerase (TIM): tpiA (ACN9MJ_18150).
Step 6: D-Glyceraldehyde 3-phosphate <=> 3-Phospho-D-glyceroyl phosphate. D-Glyceraldehyde 3-phosphate + Orthophosphate + NAD+ <=> 3-Phospho-D-glyceroyl phosphate + NADH + H+ (R01061, EC 1.2.1.12). Catalysed by glyceraldehyde 3-phosphate dehydrogenase (phosphorylating): gap (ACN9MJ_23660).
Step 7: 3-Phospho-D-glyceroyl phosphate <=> 3-Phospho-D-glycerate. Reaction R01512.
Step 8: 3-Phospho-D-glycerate <=> 2-Phospho-D-glycerate. 2-Phospho-D-glycerate <=> 3-Phospho-D-glycerate (R01518, EC 5.4.2.11). Catalysed by 2,3-bisphosphoglycerate-dependent phosphoglycerate mutase: gpmA (ACN9MJ_19780).
Step 9: 2-Phospho-D-glycerate <=> Phosphoenolpyruvate. 2-Phospho-D-glycerate <=> Phosphoenolpyruvate + H2O (R00658, EC 4.2.1.11). Catalysed by enolase 1/2/3: eno (ACN9MJ_17860).
Step 10: Phosphoenolpyruvate <=> Pyruvate. ATP + Pyruvate <=> ADP + Phosphoenolpyruvate (R00200, EC 2.7.1.40). Catalysed by pyruvate kinase: pyk (ACN9MJ_23610).

[Lysine biosynthesis, succinyl-DAP pathway, aspartate => lysine (module M00016, complete in this genome)]
Step 1: L-Aspartate <=> 4-Phospho-L-aspartate. Reaction R00480.
Step 2: 4-Phospho-L-aspartate <=> L-Aspartate 4-semialdehyde. L-Aspartate 4-semialdehyde + Orthophosphate + NADP+ <=> 4-Phospho-L-aspartate + NADPH + H+ (R02291, EC 1.2.1.11). Catalysed by aspartate-semialdehyde dehydrogenase: asd (ACN9MJ_18440).
Step 3: L-Aspartate 4-semialdehyde <=> (2S,4S)-4-Hydroxy-2,3,4,5-tetrahydrodipicolinate. L-Aspartate 4-semialdehyde + Pyruvate <=> (2S,4S)-4-Hydroxy-2,3,4,5-tetrahydrodipicolinate + H2O (R10147, EC 4.3.3.7). Catalysed by 4-hydroxy-tetrahydrodipicolinate synthase: dapA (ACN9MJ_17790), dapA (ACN9MJ_18305).
Step 4: (2S,4S)-4-Hydroxy-2,3,4,5-tetrahydrodipicolinate <=> 2,3,4,5-Tetrahydrodipicolinate. 2,3,4,5-Tetrahydrodipicolinate + NAD+ + H2O <=> (2S,4S)-4-Hydroxy-2,3,4,5-tetrahydrodipicolinate + NADH + H+ (R04198, EC 1.17.1.8). Catalysed by 4-hydroxy-tetrahydrodipicolinate reductase: dapB (ACN9MJ_23455). Alternatively: 2,3,4,5-Tetrahydrodipicolinate + NADP+ + H2O <=> (2S,4S)-4-Hydroxy-2,3,4,5-tetrahydrodipicolinate + NADPH + H+ (R04199, EC 1.17.1.8). Catalysed by 4-hydroxy-tetrahydrodipicolinate reductase: dapB.
Step 5: 2,3,4,5-Tetrahydrodipicolinate <=> N-Succinyl-2-L-amino-6-oxoheptanedioate. Succinyl-CoA + 2,3,4,5-Tetrahydrodipicolinate + H2O <=> CoA + N-Succinyl-2-L-amino-6-oxoheptanedioate (R04365, EC 2.3.1.117). Catalysed by 2,3,4,5-tetrahydropyridine-2,6-dicarboxylate N-succinyltransferase: dapD (ACN9MJ_13785).
Step 6: N-Succinyl-2-L-amino-6-oxoheptanedioate <=> N-Succinyl-LL-2,6-diaminoheptanedioate. N-Succinyl-LL-2,6-diaminoheptanedioate + 2-Oxoglutarate <=> N-Succinyl-2-L-amino-6-oxoheptanedioate + L-Glutamate (R04475, EC 2.6.1.17). Catalysed by acetylornithine/N-succinyldiaminopimelate aminotransferase: ACN9MJ_06945.
Step 7: N-Succinyl-LL-2,6-diaminoheptanedioate <=> LL-2,6-Diaminoheptanedioate. N-Succinyl-LL-2,6-diaminoheptanedioate + H2O <=> Succinate + LL-2,6-Diaminoheptanedioate (R02734, EC 3.5.1.18). Catalysed by succinyl-diaminopimelate desuccinylase: dapE (ACN9MJ_13795).
Step 8: LL-2,6-Diaminoheptanedioate <=> meso-2,6-Diaminoheptanedioate (R02735, EC 5.1.1.7). Catalysed by diaminopimelate epimerase: dapF (ACN9MJ_04405).
Step 9: meso-2,6-Diaminoheptanedioate <=> L-Lysine. Reaction R00451.

[PreQ1 biosynthesis, GTP => 7-Aminomethyl-7-deazaguanine (module M00988, complete in this genome)]
Step 1: GTP <=> Formamidopyrimidine nucleoside triphosphate. GTP + H2O <=> Formamidopyrimidine nucleoside triphosphate (R00428, EC 3.5.4.16). Catalysed by GTP cyclohydrolase IA: folE (ACN9MJ_05690).
Step 2: Formamidopyrimidine nucleoside triphosphate <=> 2,5-Diaminopyrimidine nucleoside triphosphate. Formamidopyrimidine nucleoside triphosphate + H2O <=> 2,5-Diaminopyrimidine nucleoside triphosphate + Formate (R05046, EC 3.5.4.16). Catalysed by GTP cyclohydrolase IA: folE.
Step 3: 2,5-Diaminopyrimidine nucleoside triphosphate <=> 2,5-Diamino-6-(5'-triphosphoryl-3',4'-trihydroxy-2'-oxopentyl)-amino-4-oxopyrimidine (R05048, EC 3.5.4.16). Catalysed by GTP cyclohydrolase IA: folE.
Step 4: 2,5-Diamino-6-(5'-triphosphoryl-3',4'-trihydroxy-2'-oxopentyl)-amino-4-oxopyrimidine <=> 7,8-Dihydroneopterin 3'-triphosphate. 7,8-Dihydroneopterin 3'-triphosphate + H2O <=> 2,5-Diamino-6-(5'-triphosphoryl-3',4'-trihydroxy-2'-oxopentyl)-amino-4-oxopyrimidine (R04639, EC 3.5.4.16). Catalysed by GTP cyclohydrolase IA: folE.
Step 5: 7,8-Dihydroneopterin 3'-triphosphate <=> 6-Carboxy-5,6,7,8-tetrahydropterin. Reaction R09959.
Step 6: 6-Carboxy-5,6,7,8-tetrahydropterin <=> 7-Carboxy-7-carbaguanine. 6-Carboxy-5,6,7,8-tetrahydropterin <=> 7-Carboxy-7-carbaguanine + Ammonia (R10002, EC 4.3.99.3). Catalysed by 7-carboxy-7-deazaguanine synthase: queE (ACN9MJ_06260).
Step 7: 7-Carboxy-7-carbaguanine <=> 7-Cyano-7-carbaguanine. 2 ATP + Ammonia + 7-Carboxy-7-carbaguanine <=> 2 AMP + 2 Diphosphate + 7-Cyano-7-carbaguanine (R09978, EC 6.3.4.20). Catalysed by 7-cyano-7-deazaguanine synthase: queC (ACN9MJ_01055).
Step 8: 7-Cyano-7-carbaguanine <=> 7-Aminomethyl-7-carbaguanine. 7-Aminomethyl-7-carbaguanine + 2 NADP+ <=> 7-Cyano-7-carbaguanine + 2 NADPH + 2 H+ (R07605, EC 1.7.1.13). Catalysed by 7-cyano-7-deazaguanine reductase: queF (ACN9MJ_18715).

[Histidine biosynthesis, PRPP => histidine (module M00026, complete in this genome)]
Step 1: 5-Phospho-alpha-D-ribose 1-diphosphate <=> 1-(5-Phospho-D-ribosyl)-ATP. 1-(5-Phospho-D-ribosyl)-ATP + Diphosphate <=> ATP + 5-Phospho-alpha-D-ribose 1-diphosphate (R01071, EC 2.4.2.17). Catalysed by ATP phosphoribosyltransferase: hisG (ACN9MJ_05265).
Step 2: 1-(5-Phospho-D-ribosyl)-ATP <=> Phosphoribosyl-AMP. Reaction R04035.
Step 3: Phosphoribosyl-AMP <=> 5-(5-Phospho-D-ribosylaminoformimino)-1-(5-phosphoribosyl)-imidazole-4-carboxamide. Phosphoribosyl-AMP + H2O <=> 5-(5-Phospho-D-ribosylaminoformimino)-1-(5-phosphoribosyl)-imidazole-4-carboxamide (R04037, EC 3.5.4.19). Catalysed by phosphoribosyl-AMP cyclohydrolase: hisI (ACN9MJ_05325).
Step 4: 5-(5-Phospho-D-ribosylaminoformimino)-1-(5-phosphoribosyl)-imidazole-4-carboxamide <=> N-(5'-Phospho-D-1'-ribulosylformimino)-5-amino-1-(5''-phospho-D-ribosyl)-4-imidazolecarboxamide. Reaction R04640.
Step 5: N-(5'-Phospho-D-1'-ribulosylformimino)-5-amino-1-(5''-phospho-D-ribosyl)-4-imidazolecarboxamide <=> D-erythro-1-(Imidazol-4-yl)glycerol 3-phosphate. N-(5'-Phospho-D-1'-ribulosylformimino)-5-amino-1-(5''-phospho-D-ribosyl)-4-imidazolecarboxamide + L-Glutamine <=> D-erythro-1-(Imidazol-4-yl)glycerol 3-phosphate + 1-(5'-Phosphoribosyl)-5-amino-4-imidazolecarboxamide + L-Glutamate (R04558, EC 4.3.2.10). Catalysed by imidazole glycerol-phosphate synthase subunit HisF: hisF (ACN9MJ_05315); imidazole glycerol-phosphate synthase subunit HisH: hisH (ACN9MJ_05305).
Step 6: D-erythro-1-(Imidazol-4-yl)glycerol 3-phosphate <=> 3-(Imidazol-4-yl)-2-oxopropyl phosphate. Reaction R03457.
Step 7: 3-(Imidazol-4-yl)-2-oxopropyl phosphate <=> L-Histidinol phosphate. Reaction R03243.
Step 8: L-Histidinol phosphate <=> L-Histidinol. L-Histidinol phosphate + H2O <=> L-Histidinol + Orthophosphate (R03013, EC 3.1.3.15). Catalysed by histidinol-phosphatase: hisN (ACN9MJ_03545).
Step 9: L-Histidinol <=> L-Histidinal. L-Histidinol + NAD+ <=> L-Histidinal + NADH + H+ (R03012, EC 1.1.1.23). Catalysed by histidinol dehydrogenase: hisD (ACN9MJ_05270).
Step 10: L-Histidinal <=> L-Histidine. L-Histidinal + H2O + NAD+ <=> L-Histidine + NADH + H+ (R01163, EC 1.1.1.23). Catalysed by histidinol dehydrogenase: hisD.

[Methylcitrate cycle (module M00982, complete in this genome)]
Step 1: Oxaloacetate + Propanoyl-CoA <=> 2-Methylcitrate. 2-Methylcitrate + CoA <=> Propanoyl-CoA + Oxaloacetate + H2O (R00931, EC 2.3.3.5). Catalysed by 2-methylcitrate synthase: prpC (ACN9MJ_13905).
Step 2: 2-Methylcitrate <=> 2-Methyl-trans-aconitate. 2-Methylcitrate <=> 2-Methyl-trans-aconitate + H2O (R11263, EC 4.2.1.117). Catalysed by 2-methylcitrate dehydratase (2-methyl-trans-aconitate forming): acnD (ACN9MJ_13910).
Step 3: 2-Methyl-trans-aconitate <=> (Z)-But-2-ene-1,2,3-tricarboxylate. Reaction R11264.
Step 4: (Z)-But-2-ene-1,2,3-tricarboxylate <=> (2S,3R)-3-Hydroxybutane-1,2,3-tricarboxylate. (2S,3R)-3-Hydroxybutane-1,2,3-tricarboxylate <=> (Z)-But-2-ene-1,2,3-tricarboxylate + H2O (R04425, EC 4.2.1.99). Catalysed by aconitate hydratase 2 / 2-methylisocitrate dehydratase: acnB (ACN9MJ_08305).
Step 5: (2S,3R)-3-Hydroxybutane-1,2,3-tricarboxylate <=> Succinate. (2S,3R)-3-Hydroxybutane-1,2,3-tricarboxylate <=> Pyruvate + Succinate (R00409, EC 4.1.3.30). Catalysed by isocitrate/methylisocitrate lyase: aceA (ACN9MJ_16085).
Step 6: Succinate <=> Fumarate. Quinone + Succinate <=> Hydroquinone + Fumarate (R02164, EC 1.3.5.1). Catalysed by succinate dehydrogenase flavoprotein subunit: sdhA (ACN9MJ_08270); succinate dehydrogenase iron-sulfur subunit: ACN9MJ_08265; succinate dehydrogenase membrane anchor subunit: sdhD (ACN9MJ_08275).
Step 7: Fumarate <=> (S)-Malate. (S)-Malate <=> Fumarate + H2O (R01082, EC 4.2.1.2). Catalysed by fumarate hydratase, class II: fumC (ACN9MJ_09340).
Step 8: (S)-Malate <=> Oxaloacetate. Reaction R00342 or R00361.

[Glyoxylate cycle (module M00012, complete in this genome)]
Step 1: Acetyl-CoA + Oxaloacetate <=> Citrate. Citrate + CoA <=> Acetyl-CoA + H2O + Oxaloacetate (R00351, EC 2.3.3.5). Catalysed by 2-methylcitrate synthase: prpC.
Step 2: Citrate <=> cis-Aconitate. Citrate <=> cis-Aconitate + H2O (R01325, EC 4.2.1.3). Catalysed by aconitate hydratase 2 / 2-methylisocitrate dehydratase: acnB.
Step 3: cis-Aconitate <=> Isocitrate. Isocitrate <=> cis-Aconitate + H2O (R01900, EC 4.2.1.3). Catalysed by aconitate hydratase 2 / 2-methylisocitrate dehydratase: acnB.
Step 4: Isocitrate <=> Glyoxylate. Isocitrate <=> Succinate + Glyoxylate (R00479, EC 4.1.3.1). Catalysed by isocitrate/methylisocitrate lyase: aceA.
Step 5: Acetyl-CoA + Glyoxylate <=> (S)-Malate. (S)-Malate + CoA <=> Acetyl-CoA + H2O + Glyoxylate (R00472, EC 2.3.3.9). Catalysed by malate synthase: ACN9MJ_23335.
Step 6: (S)-Malate <=> Oxaloacetate. Reaction R00342.

[Biotin biosynthesis, pimeloyl-ACP/CoA => biotin (module M00123, complete in this genome)]
Step 1: Pimeloyl-[acyl-carrier protein] <=> 8-Amino-7-oxononanoate. Pimeloyl-[acyl-carrier protein] + L-Alanine <=> 8-Amino-7-oxononanoate + Acyl-carrier protein + CO2 (R10124, EC 2.3.1.47). Catalysed by 8-amino-7-oxononanoate synthase: bioF (ACN9MJ_06235).
Step 2: New starting compound: Pimeloyl-CoA <=> 8-Amino-7-oxononanoate. Pimeloyl-CoA + L-Alanine <=> 8-Amino-7-oxononanoate + CoA + CO2 (R03210, EC 2.3.1.47). Catalysed by 8-amino-7-oxononanoate synthase: bioF.
Step 3: 8-Amino-7-oxononanoate <=> 7,8-Diaminononanoate. S-Adenosyl-L-methionine + 8-Amino-7-oxononanoate <=> S-Adenosyl-4-methylthio-2-oxobutanoate + 7,8-Diaminononanoate (R03231, EC 2.6.1.62). Catalysed by adenosylmethionine---8-amino-7-oxononanoate aminotransferase: bioA (ACN9MJ_06245).
Step 4: 7,8-Diaminononanoate <=> Dethiobiotin. ATP + 7,8-Diaminononanoate + CO2 <=> ADP + Orthophosphate + Dethiobiotin (R03182, EC 6.3.3.3). Catalysed by dethiobiotin synthetase: bioD (ACN9MJ_06240).
Step 5: Dethiobiotin <=> Biotin. Dethiobiotin + Sulfur donor + 2 S-Adenosyl-L-methionine + 2 e- + 2 H+ <=> Biotin + 2 L-Methionine + 2 5'-Deoxyadenosine (R01078, EC 2.8.1.6). Catalysed by biotin synthase: bioB (ACN9MJ_13340).

[Pyrimidine degradation, uracil => beta-alanine, thymine => 3-aminoisobutanoate (module M00046, complete in this genome)]
Step 1: Uracil <=> 5,6-Dihydrouracil. 5,6-Dihydrouracil + NAD+ <=> Uracil + NADH + H+ (R00977, EC 1.3.1.1). Catalysed by dihydropyrimidine dehydrogenase (NAD+) subunit PreA: preA (ACN9MJ_04975).
Step 2: 5,6-Dihydrouracil <=> 3-Ureidopropionate. 5,6-Dihydrouracil + H2O <=> 3-Ureidopropionate (R02269, EC 3.5.2.2). Catalysed by dihydropyrimidinase: hydA (ACN9MJ_04985).
Step 3: 3-Ureidopropionate <=> beta-Alanine. Reaction R00905.
Step 4: New starting compound: Thymine <=> (R)-5,6-Dihydrothymine. (R)-5,6-Dihydrothymine + NAD+ <=> Thymine + NADH + H+ (R11026, EC 1.3.1.1). Catalysed by dihydropyrimidine dehydrogenase (NAD+) subunit PreA: preA.
Step 5: (R)-5,6-Dihydrothymine <=> (R)-3-Ureidoisobutyrate. (R)-5,6-Dihydrothymine + H2O <=> (R)-3-Ureidoisobutyrate (R03055, EC 3.5.2.2). Catalysed by dihydropyrimidinase: hydA.
Step 6: (R)-3-Ureidoisobutyrate <=> (R)-3-Amino-2-methylpropanoate. Reaction R04666.

[Pentose phosphate pathway, non-oxidative phase, fructose-6P => ribose-5P (module M00007, complete in this genome)]
Step 1: D-Fructose 6-phosphate + D-Glyceraldehyde 3-phosphate <=> D-Erythrose 4-phosphate + D-Xylulose 5-phosphate (R01067, EC 2.2.1.1). Catalysed by transketolase: tkt (ACN9MJ_23655).
Step 2: D-Erythrose 4-phosphate + D-Fructose 6-phosphate <=> Sedoheptulose 7-phosphate + D-Glyceraldehyde 3-phosphate. Sedoheptulose 7-phosphate + D-Glyceraldehyde 3-phosphate <=> D-Erythrose 4-phosphate + D-Fructose 6-phosphate (R08575, EC 2.2.1.2). Catalysed by transaldolase: tal (ACN9MJ_04760).
Step 3: Sedoheptulose 7-phosphate + D-Glyceraldehyde 3-phosphate <=> D-Ribose 5-phosphate + D-Xylulose 5-phosphate (R01641, EC 2.2.1.1). Catalysed by transketolase: tkt.
Step 4: D-Xylulose 5-phosphate <=> D-Ribulose 5-phosphate. Reaction R01529.
Step 5: D-Ribulose 5-phosphate <=> D-Ribose 5-phosphate. D-Ribose 5-phosphate <=> D-Ribulose 5-phosphate (R01056, EC 5.3.1.6). Catalysed by ribose 5-phosphate isomerase A: rpiA (ACN9MJ_12070).

[Lipoic acid biosynthesis, plants and bacteria, octanoyl-ACP => dihydrolipoyl-E2/H (module M00881, complete in this genome)]
Step 1: Octanoyl-[acp] <=> [Lipoyl-carrier protein E2]-N6-octanoyl-L-lysine. Octanoyl-[acp] + Lipoyl-carrier protein E2 <=> [Lipoyl-carrier protein E2]-N6-octanoyl-L-lysine + Acyl-carrier protein (R12427, EC 2.3.1.181). Catalysed by lipoyl(octanoyl) transferase: lipB (ACN9MJ_02210).
Step 2: [Lipoyl-carrier protein E2]-N6-octanoyl-L-lysine <=> Enzyme N6-(dihydrolipoyl)lysine. [Lipoyl-carrier protein E2]-N6-octanoyl-L-lysine + [Fe-S] cluster scaffold protein carrying a [4Fe-4S]2+ cluster + 2 S-Adenosyl-L-methionine + 2 Reduced [2Fe-2S] ferredoxin + 8 H+ <=> Enzyme N6-(dihydrolipoyl)lysine + [Fe-S] cluster scaffold protein + 2 Hydrogen sulfide + 4 Fe2+ + 2 L-Methionine + 2 5'-Deoxyadenosine + 2 Oxidized [2Fe-2S] ferredoxin (R12423, EC 2.8.1.8). Catalysed by lipoyl synthase: lipA (ACN9MJ_02205).
Step 3: From the substrate of step 1: Octanoyl-[acp] <=> [Glycine cleavage system H]-N6-octanoyl-L-lysine. Octanoyl-[acp] + Glycine cleavage system H <=> [Glycine cleavage system H]-N6-octanoyl-L-lysine + Acyl-carrier protein (R12428, EC 2.3.1.181). Catalysed by lipoyl(octanoyl) transferase: lipB.
Step 4: [Glycine cleavage system H]-N6-octanoyl-L-lysine <=> Dihydrolipoylprotein. [Glycine cleavage system H]-N6-octanoyl-L-lysine + [Fe-S] cluster scaffold protein carrying a [4Fe-4S]2+ cluster + 2 S-Adenosyl-L-methionine + 2 Reduced [2Fe-2S] ferredoxin + 8 H+ <=> Dihydrolipoylprotein + [Fe-S] cluster scaffold protein + 2 Hydrogen sulfide + 4 Fe2+ + 2 L-Methionine + 2 5'-Deoxyadenosine + 2 Oxidized [2Fe-2S] ferredoxin (R12424, EC 2.8.1.8). Catalysed by lipoyl synthase: lipA.

[Pyrimidine deoxyribonucleotide biosynthesis, UDP => dTTP (module M00938, complete in this genome)]
Step 1: UDP <=> dUDP. Reaction R02018.
Step 2: dUDP <=> dUTP. ATP + dUDP <=> ADP + dUTP (R02331, EC 2.7.4.6). Catalysed by nucleoside-diphosphate kinase: ndk (ACN9MJ_17270).
Step 3: dUTP <=> dUMP. dUTP + H2O <=> dUMP + Diphosphate (R02100, EC 3.6.1.23). Catalysed by dUTP diphosphatase: dut (ACN9MJ_17830).
Step 4: dUMP <=> dTMP. Reaction R02101 or R06613.
Step 5: dTMP <=> dTDP. ATP + dTMP <=> ADP + dTDP (R02094, EC 2.7.4.9). Catalysed by dTMP kinase: tmk (ACN9MJ_11150).
Step 6: dTDP <=> dTTP. ATP + dTDP <=> ADP + dTTP (R02093, EC 2.7.4.6). Catalysed by nucleoside-diphosphate kinase: ndk.

[Tryptophan biosynthesis, chorismate => tryptophan (module M00023, complete in this genome)]
Step 1: Chorismate <=> Anthranilate. Chorismate + Ammonia <=> Anthranilate + Pyruvate + H2O (R00985, EC 4.1.3.27). Catalysed by anthranilate synthase component I: trpE (ACN9MJ_23000). Alternatively: Chorismate + L-Glutamine <=> Anthranilate + Pyruvate + L-Glutamate (R00986, EC 4.1.3.27). Catalysed by anthranilate synthase component I: trpE.
Step 2: Anthranilate <=> N-(5-Phospho-D-ribosyl)anthranilate. Reaction R01073.
Step 3: N-(5-Phospho-D-ribosyl)anthranilate <=> 1-(2-Carboxyphenylamino)-1-deoxy-D-ribulose 5-phosphate. Reaction R03509.
